SRR9206484.asm1 (Gibbons-Lab/2021_microbiome_course_data): Folate biosynthesis
Organism: an organism or community that the file does not name
6 reactions and 5 genes.
The model file names no subsystems; reactions are grouped by the subsystem or pathway that their identifiers have in BiGG, VMH, KEGG or MetaCyc, so a group may be only a fragment of its pathway.

1. Dihydrofolate:NAD+ oxidoreductase, EC 1.5.1.3
   Folate + H+ + NADH → 7,8-Dihydrofolate + NAD+  (cytosol)
   Genes: k141_56_74

2. Dihydroneopterin aldolase
   Dihydroneopterin → 2 Amino 4 hydroxy 6 hydroxymethyl 7 8 dihydropteridine + Glycolaldehyde  (cytosol)
   Genes: k141_41_44 or k141_92_59

3. Dihydropteroate synthase
   2 Amino 4 hydroxy 6 hydroxymethyl 7 8 dihydropteridine + 4-Aminobenzoate → Dihydropteroate + H2O  (cytosol)
   Genes: k141_59_76

4. PABB, EC 2.6.1.85
   Chorismate + Ammonium → 4-amino-4-deoxychorismate + H2O  (cytosol)
   Genes: k141_29_101

5. 5,6,7,8-Tetrahydrofolate:NAD+ oxidoreductase, EC 1.5.1.3
   Folate + 2 H+ + 2 NADH → 2 NAD+ + 5,6,7,8-Tetrahydrofolate  (cytosol)
   Genes: k141_56_74

6. 5,6,7,8-Tetrahydrofolate:NADP+ oxidoreductase, EC 1.5.1.3
   Folate + 2 H+ + 2 NADPH → 2 NADP+ + 5,6,7,8-Tetrahydrofolate  (cytosol)
   Genes: k141_56_74